One subsystem of iMM904 (cselig/COBRApy_tools), a genome-scale metabolic model of Saccharomyces cerevisiae S288C: 52 reactions and 49 genes.

reaction | equation | compartment | EC | gene rule | PMID
adenylate cyclase | ATP => cAMP + Diphosphate | cytosol | 4.6.1.1 | CYR1 [YJL005W] | -
3 5 cyclic nucleotide phosphodiesterase | cAMP + H2O => AMP + H | cytosol | 3.1.4.17 | PDE2 [YOR360C] or PDE1 [YGL248W] | -
Adenosine monophosphate deaminase | AMP + H + H2O => IMP + Ammonium | cytosol | 3.5.4.17, 3.5.4.6 | AMD1 [YML035C] | -
adenylosuccinate synthase | L Aspartate + GTP + IMP => N6 1 2 Dicarboxyethyl AMP + GDP + 2 H + Phosphate | cytosol | 6.3.4.4 | ADE12 [YNL220W] | -
adenylsuccinate lyase | N6 1 2 Dicarboxyethyl AMP <=> AMP + Fumarate | cytosol | 4.3.2.2 | ADE13 [YLR359W] | -
adenylosuccinate lyase | S 2 5 Amino 1 5 phospho D ribosyl imidazole 4 carboxamidosuccinate <=> 5 Amino 1 5 Phospho D ribosyl imidazole 4 carboxamide + Fumarate | cytosol | 4.3.2.2 | ADE13 [YLR359W] | -
phosphoribosylaminoimidazolecarboxamide formyltransferase | 10 Formyltetrahydrofolate + 5 Amino 1 5 Phospho D ribosyl imidazole 4 carboxamide <=> 5 Formamido 1 5 phospho D ribosyl imidazole 4 carboxamide + 5 6 7 8 Tetrahydrofolate | cytosol | 2.1.2.3 | ADE16 [YLR028C] or ADE17 [YMR120C] | -
IMP cyclohydrolase | H2O + IMP <=> 5 Formamido 1 5 phospho D ribosyl imidazole 4 carboxamide | cytosol | 3.5.4.10 | ADE16 [YLR028C] or ADE17 [YMR120C] | -
Fumarate dependent DHORD | S Dihydroorotate + Fumarate => Orotate + Succinate | cytosol | 1.3.98.1 | URA1 [YKL216W] | -
orotate phosphoribosyltransferase | Orotidine 5 phosphate + Diphosphate <=> Orotate + 5 Phospho alpha D ribose 1 diphosphate | cytosol | 2.4.2.10 | URA5 [YML106W] or URA10 [YMR271C] | -
glutamine phosphoribosyldiphosphate amidotransferase | L Glutamine + H2O + 5 Phospho alpha D ribose 1 diphosphate => L Glutamate + Diphosphate + 5 Phospho beta D ribosylamine | cytosol | 2.4.2.14 | ADE4 [YMR300C] | -
phosphoribosylglycinamide synthase | ATP + Glycine + 5 Phospho beta D ribosylamine <=> ADP + N1 5 Phospho D ribosyl glycinamide + H + Phosphate | cytosol | 6.3.4.13 | ADE57 [YGL234W] | -
phosphoribosylglycinamide formyltransferase irreversible | 10 Formyltetrahydrofolate + N1 5 Phospho D ribosyl glycinamide => N2 Formyl N1 5 phospho D ribosyl glycinamide + H + 5 6 7 8 Tetrahydrofolate | cytosol | 2.1.2.2 | ADE8 [YDR408C] | -
phosphoribosylformylglycinamidine synthase | ATP + N2 Formyl N1 5 phospho D ribosyl glycinamide + L Glutamine + H2O => ADP + 2 Formamido N1 5 phospho D ribosyl acetamidine + L Glutamate + H + Phosphate | cytosol | 6.3.5.3 | ADE6 [YGR061C] | -
phosphoribosylaminoimidazole synthase | ATP + 2 Formamido N1 5 phospho D ribosyl acetamidine => ADP + 5 amino 1 5 phospho D ribosyl imidazole + 2 H + Phosphate | cytosol | 6.3.3.1 | ADE57 [YGL234W] | -
phosphoribosylaminoimidazole carboxylase | 5 amino 1 5 phospho D ribosyl imidazole + CO2 <=> 5 amino 1 5 phospho D ribosyl imidazole 4 carboxylate + H | cytosol | 4.1.1.21 | ADE2 [YOR128C] | -
phosphoribosylaminoimidazolesuccinocarboxamide synthase | 5 amino 1 5 phospho D ribosyl imidazole 4 carboxylate + L Aspartate + ATP <=> S 2 5 Amino 1 5 phospho D ribosyl imidazole 4 carboxamidosuccinate + ADP + H + Phosphate | cytosol | 6.3.2.6 | ADE1 [YAR015W] | -
uracil phosphoribosyltransferase | 5 Phospho alpha D ribose 1 diphosphate + Uracil => Diphosphate + UMP | cytosol | 2.4.2.9 | FUR1 [YHR128W] | -
IMP dehydrogenase | H2O + IMP + NAD+ => H + Nicotinamide adenine dinucleotide reduced + Xanthosine 5 phosphate | cytosol | 1.1.1.205 | IMD2 [YHR216W] or IMD3 [YLR432W] or YAR075W or IMD4 [YML056C] or YAR073W | -
GMP synthase | ATP + L Glutamine + H2O + Xanthosine 5 phosphate => AMP + L Glutamate + GMP + 2 H + Diphosphate | cytosol | 6.3.5.2 | GUA1 [YMR217W] | -
guanylate kinase GMPATP | ATP + GMP <=> ADP + GDP | cytosol | 2.7.4.8 | GUK1 [YDR454C] | -
guanylate kinase GMPdATP | dATP + GMP <=> dADP + GDP | cytosol | 2.7.4.8 | GUK1 [YDR454C] | -
aspartate carbamoyltransferase | L Aspartate + Carbamoyl phosphate => N Carbamoyl L aspartate + H + Phosphate | cytosol | 2.1.3.2 | URA2 [YJL130C] | -
dihydroorotase | S Dihydroorotate + H2O <=> N Carbamoyl L aspartate + H | cytosol | 3.5.2.3 | URA4 [YLR420W] or URA2 [YJL130C] | -
ATP adenylyltransferase | ADP + ATP + H => P1 P4 Bis 5 adenosyl tetraphosphate + Phosphate | cytosol | 2.7.7.53 | APA2 [YDR530C] | -
Ap4A hydrolase reversible | P1 P4 Bis 5 adenosyl tetraphosphate + H2O <=> 2 ADP + 2 H | cytosol | 3.6.1.41 | HNT2 [YDR305C] | -
ATP adenylyltransferase | ADP + GTP + H => P1 5 adenosyl P4 5 guanosyl tetraphosphate + Phosphate | cytosol | 2.7.7.53 | APA1 [YCL050C] | -
ATP adenylyltransferase | GDP + GTP + H => P1 P4 Bis 5 guanosyl tetraphosphate + Phosphate | cytosol | 2.7.7.53 | APA1 [YCL050C] | -
Cytosine deaminase | Cytosine + H + H2O => Ammonium + Uracil | cytosol | 3.5.4.1 | FCY1 [YPR062W] | -
deoxyuridine phosphorylase | Deoxyuridine + Phosphate <=> 2 Deoxy D ribose 1 phosphate + Uracil | cytosol | 2.4.2.1, 2.4.2.2, 2.4.2.3 | PNP1 [YLR209C] | -
thymidine phosphorylase | Phosphate + Thymidine <=> 2 Deoxy D ribose 1 phosphate + Thymine | cytosol | 2.4.2.4 | PNP1 [YLR209C] | -
yUMP synthetase | alpha D Ribose 5 phosphate + Uracil <=> H2O + Pseudouridine 5 phosphate | cytosol | 4.2.1.70 | DEG1 [YFL001W] or PUS1 [YPL212C] or PUS2 [YGL063W] or PUS4 [YNL292W] | -
CTP synthase NH3 | ATP + Ammonium + UTP => ADP + CTP + 2 H + Phosphate | cytosol | 6.3.4.2 | URA7 [YBL039C] or URA8 [YJR103W] | -
CTP synthase glutamine | ATP + L Glutamine + H2O + UTP => ADP + CTP + L Glutamate + 2 H + Phosphate | cytosol | 6.3.4.2 | URA7 [YBL039C] or URA8 [YJR103W] | -
cytidine deaminase | Cytidine + H + H2O => Ammonium + Uridine | cytosol | 3.5.4.5 | CDD1 [YLR245C] | -
uridine kinase ATPUridine | ATP + Uridine => ADP + H + UMP | cytosol | 2.7.1.48 | URK1 [YNR012W] | -
uridine kinase GTPUridine | GTP + Uridine => GDP + H + UMP | cytosol | 2.7.1.48 | URK1 [YNR012W] | -
dCMP deaminase | dCMP + H + H2O <=> dUMP + Ammonium | cytosol | 3.5.4.12 | DCD1 [YHR144C] | -
thymidylate synthase | dUMP + 5 10 Methylenetetrahydrofolate => 7 8 Dihydrofolate + dTMP | cytosol | 2.1.1.45 | CDC21 [YOR074C] | -
deoxyguanylate kinase dGMPATP | ATP + dGMP <=> ADP + dGDP | cytosol | 2.7.4.8 | GUK1 [YDR454C] | -
dihydoorotic acid ubiquinone 6 irreversible | S Dihydroorotate [cytosol] + Ubiquinone 6 [mitochondria] => Orotate [cytosol] + Ubiquinol 6 [mitochondria] | several | 1.3.3.1 | URA1 [YKL216W] | -
dihydoorotic acid dehydrogenase irreversible | S Dihydroorotate + O2 => Hydrogen peroxide + Orotate | cytosol | 1.3.3.1 | URA1 [YKL216W] | -
deoxyuridine kinase ATPDeoxyuridine | ATP + Deoxyuridine => ADP + dUMP + H | cytosol | 2.7.1.145, 2.7.1.21 | - | -
dUTP diphosphatase | dUTP + H2O => dUMP + H + Diphosphate | cytosol | 3.6.1.23 | DUT1 [YBR252W] | -
orotidine 5 phosphate decarboxylase | H + Orotidine 5 phosphate => CO2 + UMP | cytosol | 4.1.1.23 | URA3 [YEL021W] | -
3 5 cyclic nucleotide phosphodiesterase | 3 5 Cyclic dAMP + H2O => dAMP + H | cytosol | 3.1.4.17 | PDE2 [YOR360C] | -
3 5 cyclic nucleotide phosphodiesterase | 3 5 Cyclic IMP + H2O => H + IMP | cytosol | 3.1.4.17 | PDE2 [YOR360C] | -
3 5 cyclic nucleotide phosphodiesterase | 3 5 Cyclic GMP + H2O => GMP + H | cytosol | 3.1.4.17 | PDE2 [YOR360C] | -
3 5 cyclic nucleotide phosphodiesterase | 3 5 Cyclic CMP + H2O => CMP + H | cytosol | 3.1.4.17 | PDE2 [YOR360C] | -
thymidine kinase ATPthymidine | ATP + Thymidine => ADP + dTMP + H | cytosol | 2.7.1.21 | - | -
thioredoxin reductase NADPH | H + Nicotinamide adenine dinucleotide phosphate reduced + Oxidized thioredoxin => NADP+ + Reduced thioredoxin | cytosol | 1.8.1.9 | (TRR1 [YDR353W] and TRR1 [YDR353W]) or TRX1 [YLR043C] or (TRR1 [YDR353W] and TRX2 [YGR209C]) | -
thioredoxin reductase NADPH | H + Nicotinamide adenine dinucleotide phosphate reduced + Oxidized thioredoxin => NADP+ + Reduced thioredoxin | mitochondria | 1.8.1.9 | TRR2 [YHR106W] and TRX3 [YCR083W] | -

Subsystem: Purine and Pyrimidine Biosynthesis